Valine, Leucine, and Isoleucine Metabolism in an organism or community that the file does not name
Subsystem of iETEC_1333 (pascalaldo/bigg_models_data), a genome-scale metabolic model of an organism or community that the file does not name. It holds 16 reactions and 15 genes.

1. dihydroxy-acid dehydratase (2,3-dihydroxy-3-methylbutanoate), EC 4.2.1.9
   (R)-2,3-Dihydroxy-3-methylbutanoate => H2O + 3-Methyl-2-oxobutanoate  (cytosol)
   Genes: ETEC_4054

2. 2-isopropylmalate synthase, EC 2.3.3.13
   Acetyl-CoA + H2O + 3-Methyl-2-oxobutanoate => 3-Carboxy-3-hydroxy-4-methylpentanoate + H+ + CoA  (cytosol)
   Genes: ETEC_0073

3. 2-isopropylmalate hydratase, EC 4.2.1.33
   H2O + 2-Isopropylmaleate <=> 3-Carboxy-3-hydroxy-4-methylpentanoate  (cytosol)
   Genes: ETEC_0070 and ETEC_0071

4. valine transaminase, EC 2.6.1.42, 2.6.1.6
   L-Valine + 2-Oxoglutarate <=> L-Glutamate + 3-Methyl-2-oxobutanoate  (cytosol)
   Genes: ETEC_4053

5. Valine-pyruvate aminotransferase, EC 2.6.1.66
   L-Alanine + 3-Methyl-2-oxobutanoate <=> Pyruvate + L-Valine  (cytosol)
   Genes: ETEC_3815

6. 2-aceto-2-hydroxybutanoate synthase, EC 2.2.1.6
   Pyruvate + 2-Oxobutanoate + H+ => CO2 + (S)-2-Aceto-2-hydroxybutanoate  (cytosol)
   Genes: (ETEC_3964 and ETEC_3965) or (ETEC_0076 and ETEC_0077)

7. ketol-acid reductoisomerase (2-Acetolactate), EC 1.1.1.86
   NADPH + (S)-2-Aceto-2-hydroxybutanoate + H+ <=> NADP+ + (R)-2,3-Dihydroxy-3-methylpentanoate  (cytosol)
   Genes: ETEC_4057

8. Dihydroxy-acid dehydratase (2,3-dihydroxy-3-methylpentanoate), EC 4.2.1.9
   (R)-2,3-Dihydroxy-3-methylpentanoate => (S)-3-Methyl-2-oxopentanoate + H2O  (cytosol)
   Genes: ETEC_4054

9. isoleucine transaminase, EC 2.6.1.42
   L-Isoleucine + 2-Oxoglutarate <=> (S)-3-Methyl-2-oxopentanoate + L-Glutamate  (cytosol)
   Genes: ETEC_4053

10. leucine transaminase (irreversible), EC 2.6.1.42, 2.6.1.6, 2.6.1.67
   4-Methyl-2-oxopentanoate + L-Glutamate => L-Leucine + 2-Oxoglutarate  (cytosol)
   Genes: ETEC_4053 or ETEC_4364

11. acetolactate synthase, EC 2.2.1.6
   2 Pyruvate + H+ => (S)-2-Acetolactate + CO2  (cytosol)
   Genes: (ETEC_3964 and ETEC_3965) or (ETEC_0076 and ETEC_0077)

12. ketol-acid reductoisomerase (2,3-dihydroxy-3-methylbutanoate), EC 1.1.1.383, 1.1.1.86
   NADP+ + (R)-2,3-Dihydroxy-3-methylbutanoate <=> NADPH + (S)-2-Acetolactate + H+  (cytosol)
   Genes: ETEC_4057

13. 3-isopropylmalate dehydrogenase, EC 1.1.1.85
   NAD+ + 3-Carboxy-2-hydroxy-4-methylpentanoate => NADH + 3-Carboxy-4-methyl-2-oxopentanoate + H+  (cytosol)
   Genes: ETEC_0072

14. 2-Oxo-4-methyl-3-carboxypentanoate decarboxylation, EC 1.1.1.85
   3-Carboxy-4-methyl-2-oxopentanoate + H+ => 4-Methyl-2-oxopentanoate + CO2  (cytosol)
   Genes: none (spontaneous)

15. 3-isopropylmalate dehydratase, EC 4.2.1.33
   3-Carboxy-2-hydroxy-4-methylpentanoate <=> H2O + 2-Isopropylmaleate  (cytosol)
   Genes: ETEC_0070 and ETEC_0071

16. L-threonine deaminase, EC 4.3.1.19
   L-Threonine => Ammonium + 2-Oxobutanoate  (cytosol)
   Genes: ETEC_3385 or ETEC_4055

Genes: ETEC_3964, ETEC_3965, ETEC_0076, ETEC_0077, ETEC_4054, ETEC_4053, ETEC_0072, ETEC_0070, ETEC_0071, ETEC_0073, ETEC_4057, ETEC_4364, ETEC_3385, ETEC_4055, ETEC_3815